Reactions with no subsystem in Rhizobium etli (strain CFN 42 / ATCC 51251) (part 4 of 8)
Subsystem of Path2Models BMID000000141631, a genome-scale metabolic model of Rhizobium etli (strain CFN 42 / ATCC 51251). It holds 981 reactions and 816 genes.

- H2O + a trans-2-enoyl-CoA <=> a (3S)-3-hydroxyacyl-CoA in the intracellular. MNXR20333_i (EC 4.2.1.17, 4.2.1.74), encoded by MetaCyc_GJJ0_3047_MONOMER or MetaCyc_GJJ0_3048_MONOMER or MetaCyc_GJJ0_4686_MONOMER or MetaCyc_GJJ0_358_MONOMER or MetaCyc_GJJ0_574_MONOMER or MetaCyc_GJJ0_915_MONOMER or MetaCyc_GJJ0_1582_MONOMER or MetaCyc_GJJ0_1732_MONOMER.
- H(+) + NADH(2-) + 3,24-dioxocholest-4-en-26-oyl-CoA <=> NAD(+) + 24-hydroxy-3-oxocholest-4-en-26-oyl-CoA in the intracellular. MNXR22320_i (EC 1.1.1.35), encoded by MetaCyc_GJJ0_5650_MONOMER or MetaCyc_GJJ0_5709_MONOMER.
- H(+) + NADH(2-) + 3-dehydro-2-deoxy-D-gluconate <=> 2-deoxy-D-gluconate + NAD(+) in the intracellular. R04049 (EC 1.1.1.125), encoded by MetaCyc_GJJ0_5116_MONOMER.
- NADH(2-) + CO(2) + D-ribulose 5-phosphate(2-) <=> 6-phosphonatooxy-D-gluconate + NAD(+) in the intracellular. MNXR22552_i (EC 1.1.1.-), no gene assigned.
- H(+) + NADH(2-) + a D-threo-aldono-1,5-lactone <=> a D-threo-aldose + NAD(+) in the intracellular. MNXR20269_i (EC 1.1.1.122), encoded by MetaCyc_GJJ0_4562_MONOMER or MetaCyc_GJJ0_497_MONOMER.
- H(+) + NADH(2-) + 2D-2,3,5/4,6-pentahydroxycyclohexanone <=> myo-inositol + NAD(+) in the intracellular. MNXR37199_i (EC 1.1.1.18), encoded by MetaCyc_GJJ0_4349_MONOMER or MetaCyc_GJJ0_2368_MONOMER or MetaCyc_GJJ0_3269_MONOMER or MetaCyc_GJJ0_1218_MONOMER or MetaCyc_GJJ0_3184_MONOMER.
- myo-inositol + D-galactosylononitol <=> 1D-4-O-methyl-myo-inositol + galactinol in the intracellular. MNXR63492_i (EC 2.4.1.-), encoded by MetaCyc_GJJ0_6000_MONOMER or MetaCyc_GJJ0_3009_MONOMER or MetaCyc_GJJ0_3232_MONOMER.
- H2O + 1D-myo-inositol (2) monophosphate <=> myo-inositol + phosphate in the intracellular. MNXR63326_i, no gene assigned.
- H2O + myo-inositol monophosphate <=> myo-inositol + phosphate in the intracellular. MNXR37344_i (EC 3.1.3.25), encoded by MetaCyc_GJJ0_6110_MONOMER or MetaCyc_GJJ0_6132_MONOMER or MetaCyc_GJJ0_2134_MONOMER or MetaCyc_GJJ0_3529_MONOMER.
- H2O + 1D-myo-inositol 6-phosphate(2-) <=> myo-inositol + phosphate in the intracellular. MNXR58022_i (EC 3.1.3.25), no gene assigned.
- myo-inositol + phosphate <=> 1D-myo-inositol (5)-monophosphate + H2O in the intracellular. MNXR62244_i (EC 3.1.3.25), no gene assigned.
- CoA + 3-methyl-2-oxobutanoate + NAD(+) <=> NADH(2-) + CO(2) + isobutyryl-CoA in the intracellular. 3-methyl-2-oxobutanoate:NAD+ oxidoreductase (CoA-mehtylpropanoylating) (EC 1.2.1.25), encoded by MetaCyc_GJJ0_5653_MONOMER or MetaCyc_GJJ0_5654_MONOMER.
- a cis-delta7-C26:1-[acp] + a malonyl-[acp] <=> a cis-delta9-3-oxo-C28:1-[acp] + CO(2) + holo-[acyl-carrier protein] in the intracellular. MNXR64033_i (EC 2.3.1.41), encoded by MetaCyc_GJJ0_109_MONOMER or MetaCyc_GJJ0_1454_MONOMER or MetaCyc_GJJ0_1541_MONOMER or MetaCyc_GJJ0_2131_MONOMER or MetaCyc_GJJ0_2486_MONOMER or MetaCyc_GJJ0_2487_MONOMER.
- a 3-oxo-pimelyl-[acp] methyl ester + CO(2) + holo-[acyl-carrier protein] <=> a glutaryl-[acp] methyl ester + a malonyl-[acp] in the intracellular. MNXR37413_i (EC 2.3.1.41), encoded by MetaCyc_GJJ0_109_MONOMER or MetaCyc_GJJ0_1454_MONOMER or MetaCyc_GJJ0_1541_MONOMER or MetaCyc_GJJ0_2131_MONOMER or MetaCyc_GJJ0_2486_MONOMER or MetaCyc_GJJ0_2487_MONOMER.
- H(+) + an enoylglutaryl-[acp] methyl ester + NADPH <=> a glutaryl-[acp] methyl ester + NADP(+) in the intracellular. MNXR21508_i (EC 1.3.1.10), encoded by MetaCyc_GJJ0_110_MONOMER or MetaCyc_GJJ0_947_MONOMER.
- H(+) + NADP(+) + a trans-3-enoyl-CoA <=> a 2-trans-4-cis-dienoyl-CoA + NADPH in the intracellular. MNXR22954_i (EC 1.3.1.34), encoded by MetaCyc_GJJ0_4551_MONOMER.
- H(+) + oxalatosuccinate(3-) + NADPH <=> D-threo-isocitrate(3-) + NADP(+) in the intracellular. MNXR5632_i (EC 1.1.1.-, 1.1.1.42), encoded by MetaCyc_GJJ0_2329_MONOMER.
- D-threo-isocitrate(3-) + NADP(+) <=> CO(2) + 2-oxoglutarate + NADPH in the intracellular. MNXR3069_i (EC 1.1.1.42), encoded by MetaCyc_GJJ0_2329_MONOMER.
- H(+) + 2-oxoglutarate + an aminated amine donor <=> L-glutamate + a deaminated amine donor in the intracellular. MNXR62712_i (EC 2.6.1.-), no gene assigned.
- ATP + an N10-formyl-tetrahydrofolate + L-glutamate <=> ADP + an N10-formyl-tetrahydrofolate + phosphate in the intracellular. MNXR37110_i (EC 6.3.2.17), no gene assigned.
- 5,10-methenyl-tetrahydropteroyl-[γ-Glu](n) + H2O <=> an N10-formyl-tetrahydrofolate in the intracellular. MNXR22733_i (EC 3.5.4.9), encoded by MetaCyc_GJJ0_5133_MONOMER or MetaCyc_GJJ0_700_MONOMER.
- ADP + an N10-formyl-tetrahydrofolate + phosphate <=> a tetrahydrofolate-glutamate + ATP + formate in the intracellular. MNXR22734_i (EC 6.3.4.3), encoded by MetaCyc_GJJ0_3092_MONOMER.
- H(+) + a reduced hydrogenase 3 + CO(2) <=> an oxidized hydrogenase 3 + formate in the intracellular. MNXR22038_i, encoded by MetaCyc_GJJ0_4560_MONOMER.
- 2 H(+) + a reduced hydrogenase 3 <=> an oxidized hydrogenase 3 + H2 in the intracellular. MNXR62576_i, no gene assigned.
- H2O + formyl-L-methionyl peptide <=> H(+) + formate + methionyl peptide in the intracellular. Formyl-L-methionyl peptide amidohydrolase (EC 3.5.1.88), encoded by MetaCyc_GJJ0_414_MONOMER or MetaCyc_GJJ0_2230_MONOMER.
- H(+) + N(2)-formyl-N(1)-(5-phospho-D-ribosyl)glycinamide(2-) + ADP + phosphate <=> ATP + formate + N(1)-(5-phospho-D-ribosyl)glycinamide(1-) in the intracellular. glycinamide ribonucleotide transformylase (EC 2.1.2.-), no gene assigned.
- H2O + GTP <=> H(+) + formate + 7,8-dihydroneopterin 3'-triphosphate(4-) in the intracellular. GTP 7,8-8,9-dihydrolase (EC 3.5.4.16), encoded by MetaCyc_GJJ0_943_MONOMER or MetaCyc_GJJ0_2212_MONOMER.
- 3 H(+) + 5'-deoxyadenosine + formate + L-methionine zwitterion + 4-amino-2-methyl-5-phosphonatomethylpyrimidine(2-) + carbon monoxide <=> S-adenosyl-L-methionine + 5-amino-1-(5-phosphonato-D-ribosyl)imidazol-3-ium in the intracellular. MNXR57577_i (EC 4.1.99.17), encoded by MetaCyc_GJJ0_6081_MONOMER.
- trans-aconitate(3-) + S-adenosyl-L-methionine <=> S-adenosyl-L-homocysteine + (2E)-3-(methoxycarbonyl)pent-2-enedioate(2-) in the intracellular. S-adenosyl-L-methionine:(E)-prop-1-ene-1,2,3-tricarboxylate 2'-O-methyltransferase (EC 2.1.1.144), encoded by MetaCyc_GJJ0_1195_MONOMER.
- S-adenosyl-L-homocysteine + a methylated ribosomal protein L11 <=> S-adenosyl-L-methionine + a non-methylated ribosomal protein L11 in the intracellular. MNXR24277_i, encoded by MetaCyc_GJJ0_2839_MONOMER.
- S-adenosyl-L-homocysteine + a protein c-terminal s-farnesyl-l-cysteine methyl ester <=> S-adenosyl-L-methionine + a protein c-terminal S-farnesyl-L-cysteine in the intracellular. MNXR19339_i (EC 2.1.1.100), encoded by MetaCyc_GJJ0_2714_MONOMER.
- H(+) + S-adenosyl-L-homocysteine + menaquinol-8 <=> S-adenosyl-L-methionine + 2-demethylmenaquinol-8 in the intracellular. MNXR710_i (EC 2.1.1.163), encoded by MetaCyc_GJJ0_5762_MONOMER or MetaCyc_GJJ0_356_MONOMER or MetaCyc_GJJ0_1210_MONOMER or MetaCyc_GJJ0_1747_MONOMER or MetaCyc_GJJ0_2658_MONOMER.
- H(+) + precorrin-3A(7-) + S-adenosyl-L-homocysteine <=> S-adenosyl-L-methionine + precorrin-2(7-) in the intracellular. MNXR4115_i (EC 2.1.1.130), encoded by MetaCyc_GJJ0_5170_MONOMER.
- 4 H(+) + cobalt-precorrin-2 <=> precorrin-2(7-) + Co(2+) in the intracellular. MNXR63613_i (EC 4.99.1.3), no gene assigned.
- precorrin-7: C44H52N4O14 + S-adenosyl-L-methionine <=> precorrin-8X(7-) + S-adenosyl-L-homocysteine + 2 H(+) in the intracellular. RXN-13826, encoded by MetaCyc_GJJ0_5167_MONOMER.
- precorrin-6B + S-adenosyl-L-methionine <=> precorrin-7: C44H52N4O14 + S-adenosyl-L-homocysteine + CO(2) + 3 H(+) in the intracellular. RXN-13824, encoded by MetaCyc_GJJ0_5167_MONOMER.
- H(+) + DNA-6-Methyl-Amino-Purines + S-adenosyl-L-homocysteine <=> DNA-Adenines + S-adenosyl-L-methionine in the intracellular. R02961 (EC 2.1.1.72), encoded by MetaCyc_GJJ0_1004_MONOMER.
- 2 H(+) + an epoxyqueuosine34 in tRNA + adenine + L-methionine zwitterion <=> a 7-aminomethyl-7-deazaguanosine34 in tRNA + S-adenosyl-L-methionine in the intracellular. MNXR24120_i (EC 2.4.99.17), encoded by MetaCyc_GJJ0_4702_MONOMER or MetaCyc_GJJ0_2127_MONOMER.
- 7-ammoniomethyl-7-deazaguanine + a guanine34 in tRNA <=> a 7-aminomethyl-7-deazaguanosine34 in tRNA + guanine in the intracellular. MNXR63854_i (EC 2.4.2.29), encoded by MetaCyc_GJJ0_2128_MONOMER.
- H2O + guanosine <=> aldehydo-D-ribose + guanine in the intracellular. MNXR24172_i (EC 3.2.2.1), no gene assigned.
- H2O + uridine <=> uracil + aldehydo-D-ribose in the intracellular. MNXR6175_i (EC 3.2.2.3), no gene assigned.
- H2O + cytidine <=> aldehydo-D-ribose + cytosine in the intracellular. MNXR5507_i (EC 3.2.2.-), no gene assigned.
- H2O + xanthosine <=> aldehydo-D-ribose + 9H-xanthine in the intracellular. MNXR24171_i (EC 3.2.2.1), encoded by MetaCyc_GJJ0_2496_MONOMER.
- H2O + purine ribonucleoside <=> aldehydo-D-ribose + purine nucleobase in the intracellular. MNXR37246_i (EC 3.2.2.1), encoded by MetaCyc_GJJ0_2496_MONOMER.
- H2O + inosine <=> aldehydo-D-ribose + hypoxanthine in the intracellular. MNXR20463_i (EC 3.2.2.2), no gene assigned.
- H(+) + ADP + D-ribose 5-phosphate <=> aldehydo-D-ribose + ATP in the intracellular. MNXR62118_i (EC 2.7.1.15), encoded by MetaCyc_GJJ0_5681_MONOMER or MetaCyc_GJJ0_411_MONOMER.
- beta-D-ribose <=> aldehydo-D-ribose in the intracellular. MNXR24255_i, no gene assigned.
- H2O + adenosine <=> adenine + aldehydo-D-ribose in the intracellular. MNXR20082_i (EC 3.2.2.7), no gene assigned.
- H(+) + ribose-1-arsenate + dihydrolipoate <=> lipoate + aldehydo-D-ribose + arsenite(1-) in the intracellular. MNXR22786_i, encoded by MetaCyc_GJJ0_286_MONOMER or MetaCyc_GJJ0_587_MONOMER.
- H2O + arsenite(1-) + an oxidized glutaredoxin <=> a reduced glutaredoxin + arsenate(2-) in the intracellular. MNXR24028_i (EC 1.20.4.1), encoded by MetaCyc_GJJ0_286_MONOMER or MetaCyc_GJJ0_587_MONOMER or MetaCyc_GJJ0_2543_MONOMER or MetaCyc_GJJ0_2545_MONOMER.
- 2 glutathione + an oxidized glutaredoxin <=> glutathione disulfide(2-) + a reduced glutaredoxin in the intracellular. MNXR20655_i (EC 1.8.4.-), no gene assigned.
- 3 H(+) + selenous acid + AMP + glutathione disulfide(2-) <=> 2 H(+) + adenosine 5'-phosphoselenate + 2 glutathione in the intracellular. MNXR62674_i (EC 1.8.4.9), no gene assigned.
- H2O + S-sulfanylglutathionate(1-) + dioxygen <=> H(+) + glutathione + HSO(3)(-) in the intracellular. S-sulfanylglutathione:oxygen oxidoreductase (EC 1.13.11.18), no gene assigned.
- glutathione + 4-hydroxynon-2-enal <=> 4-hydroxy-2-nonenal-glutathione conjugate in the intracellular. MNXR63158_i (EC 2.5.1.18), encoded by MetaCyc_GJJ0_6094_MONOMER or MetaCyc_GJJ0_5673_MONOMER or MetaCyc_GJJ0_4927_MONOMER or MetaCyc_GJJ0_283_MONOMER or MetaCyc_GJJ0_1010_MONOMER or MetaCyc_GJJ0_1083_MONOMER or MetaCyc_GJJ0_1225_MONOMER or MetaCyc_GJJ0_1491_MONOMER or MetaCyc_GJJ0_3075_MONOMER or MetaCyc_GJJ0_4032_MONOMER or MetaCyc_GJJ0_311_MONOMER or MetaCyc_GJJ0_834_MONOMER or MetaCyc_GJJ0_1156_MONOMER or MetaCyc_GJJ0_1205_MONOMER or MetaCyc_GJJ0_1287_MONOMER or MetaCyc_GJJ0_2331_MONOMER or MetaCyc_GJJ0_2435_MONOMER.
- glutathione + RX <=> HX + a glutathione-toxin conjugate in the intracellular. MNXR20437_i (EC 2.5.1.18), encoded by MetaCyc_GJJ0_6094_MONOMER or MetaCyc_GJJ0_5673_MONOMER or MetaCyc_GJJ0_4927_MONOMER or MetaCyc_GJJ0_283_MONOMER or MetaCyc_GJJ0_1010_MONOMER or MetaCyc_GJJ0_1083_MONOMER or MetaCyc_GJJ0_1225_MONOMER or MetaCyc_GJJ0_1491_MONOMER or MetaCyc_GJJ0_3075_MONOMER or MetaCyc_GJJ0_4032_MONOMER or MetaCyc_GJJ0_311_MONOMER or MetaCyc_GJJ0_834_MONOMER or MetaCyc_GJJ0_1156_MONOMER or MetaCyc_GJJ0_1205_MONOMER or MetaCyc_GJJ0_1287_MONOMER or MetaCyc_GJJ0_2331_MONOMER or MetaCyc_GJJ0_2435_MONOMER.
- hypoglycin A + glutathione <=> hypoglycin B + L-cysteinylglycine in the intracellular. MNXR23659_i (EC 2.3.2.2), encoded by MetaCyc_GJJ0_2157_MONOMER or MetaCyc_GJJ0_3551_MONOMER.
- H(+) + NADPH + selenodiglutathione(2-) <=> H(+) + NADP(+) + glutathione + glutathioselenol(1-) in the intracellular. MNXR62701_i, no gene assigned.
- H(+) + NADPH + glutathioselenol(1-) <=> NADP(+) + glutathione + hydrogen selenide in the intracellular. MNXR62703_i, no gene assigned.
- elemental sulfur + glutathione <=> S-sulfanylglutathionate(1-) in the intracellular. MNXR24790_i, no gene assigned.
- 6 H(+) + 4 Fe(2+) + glutathione + HSO(3)(-) <=> H(+) + 4 Fe(3+) + 3 H2O + S-sulfanylglutathionate(1-) in the intracellular. MNXR24786_i, no gene assigned.
- H(+) + 2 H(+) + 2 Fe(2+) + sulfate <=> 2 Fe(3+) + H2O + HSO(3)(-) in the intracellular. MNXR20355_i, encoded by MetaCyc_GJJ0_2971_MONOMER.
- 2 Fe(2+) + 2 dioxygen <=> 2 Fe(3+) + 2 superoxide in the intracellular. MNXR22215_i, no gene assigned.
- H(+) + Fe(2+) + hydrogen peroxide <=> Fe(3+) + H2O + hydroxyl in the intracellular. MNXR62621_i, no gene assigned.
- H(+) + 8-oxo-dGTP <=> dGTP(3-) + hydroxyl in the intracellular. MNXR62372_i, no gene assigned.
- H(+) + 8-oxo-GTP <=> GTP + hydroxyl in the intracellular. MNXR62371_i, no gene assigned.
- H2O + dGTP(3-) + an oxidized flavodoxin <=> a reduced flavodoxin + GTP in the intracellular. MNXR24366_i, no gene assigned.
- H2O + dCTP(3-) + an oxidized flavodoxin <=> a reduced flavodoxin + CTP(3-) in the intracellular. MNXR24363_i, no gene assigned.
- H2O + an oxidized flavodoxin + dUTP(3-) <=> UTP (3-) + a reduced flavodoxin in the intracellular. MNXR24364_i, no gene assigned.
- H(+) + an oxidized flavodoxin + NADPH <=> a reduced flavodoxin + NADP(+) in the intracellular. MNXR20356_i (EC 1.18.1.2), encoded by MetaCyc_GJJ0_2089_MONOMER.
- H2O + dATP + an oxidized flavodoxin <=> ATP + a reduced flavodoxin in the intracellular. MNXR24365_i, no gene assigned.
- a stearoyl-[acp] + NADP(+) <=> a trans-octadec-2-enoyl-[acp] + NADPH + H(+) in the intracellular. RXN3O-5293, encoded by MetaCyc_GJJ0_110_MONOMER or MetaCyc_GJJ0_481_MONOMER or MetaCyc_GJJ0_947_MONOMER.
- H(+) + NADH(2-) + a trans-octadec-2-enoyl-[acp] <=> a stearoyl-[acp] + NAD(+) in the intracellular. MNXR23934_i (EC 1.3.1.9), no gene assigned.
- stearate + ATP + holo-[acyl-carrier protein] <=> diphosphate(3-) + AMP + a stearoyl-[acp] in the intracellular. MNXR62886_i (EC 6.2.1.20), no gene assigned.
- a stearoyl-[acp] + CoA <=> stearoyl-CoA(4-) + holo-[acyl-carrier protein] in the intracellular. RXN3O-5304, encoded by MetaCyc_GJJ0_481_MONOMER.
- a cis-delta15-C34:1-[acp] + a malonyl-[acp] <=> a cis-delta17-3-oxo-C36:1-[acp] + CO(2) + holo-[acyl-carrier protein] in the intracellular. MNXR64084_i (EC 2.3.1.41), encoded by MetaCyc_GJJ0_109_MONOMER or MetaCyc_GJJ0_1454_MONOMER or MetaCyc_GJJ0_1541_MONOMER or MetaCyc_GJJ0_2131_MONOMER or MetaCyc_GJJ0_2486_MONOMER or MetaCyc_GJJ0_2487_MONOMER.
- CO(2) + a 3-oxoacyl-[acp] + holo-[acyl-carrier protein] <=> a 2,3,4-saturated fatty acyl-[acp] + a malonyl-[acp] in the intracellular. MNXR36837_i (EC 2.3.1.41), encoded by MetaCyc_GJJ0_109_MONOMER or MetaCyc_GJJ0_481_MONOMER or MetaCyc_GJJ0_1454_MONOMER or MetaCyc_GJJ0_1541_MONOMER or MetaCyc_GJJ0_2131_MONOMER or MetaCyc_GJJ0_2486_MONOMER or MetaCyc_GJJ0_2487_MONOMER.
- ATP + fatty acid anion + holo-[acyl-carrier protein] <=> diphosphate(3-) + AMP + a 2,3,4-saturated fatty acyl-[acp] in the intracellular. MNXR63930_i (EC 6.2.1.20), encoded by MetaCyc_GJJ0_1031_MONOMER.
- H(+) + a trans-2-enoyl-[acyl-carrier protein] + NADPH <=> NADP(+) + a 2,3,4-saturated fatty acyl-[acp] in the intracellular. MNXR20331_i (EC 1.3.1.10), encoded by MetaCyc_GJJ0_110_MONOMER or MetaCyc_GJJ0_481_MONOMER or MetaCyc_GJJ0_947_MONOMER.
- H(+) + NADH(2-) + a trans-2-enoyl-[acyl-carrier protein] <=> a 2,3,4-saturated fatty acyl-[acp] + NAD(+) in the intracellular. MNXR20330_i (EC 1.3.1.9), no gene assigned.
- a 1,2-diacylglycerol-3-phosphate + holo-[acyl-carrier protein] <=> 1-acyl-sn-glycerol 3-phosphate + a 2,3,4-saturated fatty acyl-[acp] in the intracellular. MNXR63931_i (EC 2.3.1.51), encoded by MetaCyc_GJJ0_379_MONOMER or MetaCyc_GJJ0_3823_MONOMER.
- sn-glycerol 3-phosphate(2-) + acyl-[acyl-carrier protein] <=> 1-acyl-sn-glycerol 3-phosphate + holo-[acyl-carrier protein] in the intracellular. acyl-ACP:sn-glycerol-3-phosphate 1-O-acyltransferase (EC 2.3.1.15), encoded by MetaCyc_GJJ0_1540_MONOMER or MetaCyc_GJJ0_1650_MONOMER.
- a 1,2-diacylglycerol-3-phosphate + holo-[acyl-carrier protein] <=> 1-acyl-sn-glycerol 3-phosphate + acyl-[acyl-carrier protein] in the intracellular. acyl-ACP:1-acyl-sn-glycerol-3-phosphate 2-O-acyltransferase (EC 2.3.1.51), encoded by MetaCyc_GJJ0_379_MONOMER or MetaCyc_GJJ0_3823_MONOMER.
- CO(2) + a 3-oxoacyl-[acp] + holo-[acyl-carrier protein] <=> a malonyl-[acp] + acyl-[acyl-carrier protein] in the intracellular. MNXR61508_i (EC 2.3.1.41), encoded by MetaCyc_GJJ0_109_MONOMER or MetaCyc_GJJ0_1454_MONOMER or MetaCyc_GJJ0_1541_MONOMER or MetaCyc_GJJ0_2131_MONOMER or MetaCyc_GJJ0_2486_MONOMER or MetaCyc_GJJ0_2487_MONOMER.
- a 3-oxo-cis-Δ7-tetradecenoyl-[acp] + CO(2) + holo-[acyl-carrier protein] <=> a cis-Δ5-dodecenoyl-[acp] + a malonyl-[acp] in the intracellular. MNXR37315_i (EC 2.3.1.41), encoded by MetaCyc_GJJ0_109_MONOMER or MetaCyc_GJJ0_1454_MONOMER or MetaCyc_GJJ0_1541_MONOMER or MetaCyc_GJJ0_2131_MONOMER or MetaCyc_GJJ0_2486_MONOMER or MetaCyc_GJJ0_2487_MONOMER.
- H(+) + a trans-Δ3-cis-Δ5-dodecenoyl-[acp] + NADPH <=> a cis-Δ5-dodecenoyl-[acp] + NADP(+) in the intracellular. MNXR24132_i (EC 1.3.1.10), encoded by MetaCyc_GJJ0_110_MONOMER or MetaCyc_GJJ0_947_MONOMER.
- H(+) + a trans-2-enoyl-[acyl-carrier protein] + NADPH <=> NADP(+) + acyl-[acyl-carrier protein] in the intracellular. Acyl-[acyl-carrier protein]:NADP+ oxidoreductase (EC 1.3.1.10, 1.3.1.39), encoded by MetaCyc_GJJ0_110_MONOMER or MetaCyc_GJJ0_947_MONOMER.
- H(+) + an enoylpimelyl-[acp] methyl ester + NADPH <=> a pimelyl-[acp] methyl ester + NADP(+) in the intracellular. MNXR21512_i (EC 1.3.1.10), encoded by MetaCyc_GJJ0_110_MONOMER or MetaCyc_GJJ0_947_MONOMER.
- H(+) + NADPH + a trans tetradec-2-enoyl-[acp] <=> NADP(+) + a myristoyl-[acp] in the intracellular. MNXR23880_i (EC 1.3.1.39), encoded by MetaCyc_GJJ0_481_MONOMER.
- H(+) + a myristoyl-[acp] + malonyl-CoA <=> CoA + CO(2) + a 3-oxo-palmitoyl-[acp] in the intracellular. MNXR63797_i (EC 2.3.1.41), encoded by MetaCyc_GJJ0_109_MONOMER or MetaCyc_GJJ0_481_MONOMER or MetaCyc_GJJ0_1454_MONOMER or MetaCyc_GJJ0_1541_MONOMER or MetaCyc_GJJ0_2131_MONOMER or MetaCyc_GJJ0_2486_MONOMER or MetaCyc_GJJ0_2487_MONOMER.
- CO(2) + a 3-oxo-palmitoyl-[acp] + holo-[acyl-carrier protein] <=> a myristoyl-[acp] + a malonyl-[acp] in the intracellular. MNXR37885_i (EC 2.3.1.41), no gene assigned.
- ATP + myristate + holo-[acyl-carrier protein] <=> diphosphate(3-) + AMP + a myristoyl-[acp] in the intracellular. MNXR62884_i (EC 6.2.1.20), no gene assigned.
- holo-[acyl-carrier protein] + Kdo2-lipid A(6-) <=> (KDO)2-(lauroyl)-lipid IVA + a myristoyl-[acp] in the intracellular. MNXR37201_i (EC 2.3.1.-), no gene assigned.
- H(+) + NADH(2-) + a trans tetradec-2-enoyl-[acp] <=> a myristoyl-[acp] + NAD(+) in the intracellular. MNXR23953_i (EC 1.3.1.9), no gene assigned.
- H(+) + NADH(2-) + D-xylulose <=> xylitol + NAD(+) in the intracellular. MNXR5375_i (EC 1.1.1.9), encoded by MetaCyc_GJJ0_4985_MONOMER.
- 2 H(+) + NADH(2-) + 4-chlorosalicylate + dioxygen <=> CO(2) + H2O + 4-chlorocatechol + NAD(+) in the intracellular. MNXR24084_i (EC 1.14.13.1), encoded by MetaCyc_GJJ0_1911_MONOMER.
- 2 H(+) + NADH(2-) + 5-chlorosalicylate + dioxygen <=> CO(2) + H2O + 4-chlorocatechol + NAD(+) in the intracellular. MNXR24085_i (EC 1.14.13.1), encoded by MetaCyc_GJJ0_1911_MONOMER.
- a cis-delta17-C36:1-[acp] + a malonyl-[acp] <=> a cis-delta19-3-oxo-C38:1-[acp] + CO(2) + holo-[acyl-carrier protein] in the intracellular. MNXR64009_i (EC 2.3.1.41), encoded by MetaCyc_GJJ0_109_MONOMER or MetaCyc_GJJ0_1454_MONOMER or MetaCyc_GJJ0_1541_MONOMER or MetaCyc_GJJ0_2131_MONOMER or MetaCyc_GJJ0_2486_MONOMER or MetaCyc_GJJ0_2487_MONOMER.
- a cis-delta11-3-oxo-C30:1-[acp] + CO(2) + holo-[acyl-carrier protein] <=> a cis-delta9-C28:1-[acp] + a malonyl-[acp] in the intracellular. MNXR64020_i (EC 2.3.1.41), encoded by MetaCyc_GJJ0_109_MONOMER or MetaCyc_GJJ0_1454_MONOMER or MetaCyc_GJJ0_1541_MONOMER or MetaCyc_GJJ0_2131_MONOMER or MetaCyc_GJJ0_2486_MONOMER or MetaCyc_GJJ0_2487_MONOMER.
- a cis-delta5-C24:1-[acp] + a malonyl-[acp] <=> a cis-delta7-3-oxo-C26:1-[acp] + CO(2) + holo-[acyl-carrier protein] in the intracellular. MNXR64045_i (EC 2.3.1.41), encoded by MetaCyc_GJJ0_109_MONOMER or MetaCyc_GJJ0_1454_MONOMER or MetaCyc_GJJ0_1541_MONOMER or MetaCyc_GJJ0_2131_MONOMER or MetaCyc_GJJ0_2486_MONOMER or MetaCyc_GJJ0_2487_MONOMER.
- a cis-delta11-C30:1-[acp] + a malonyl-[acp] <=> a cis-delta13-3-oxo-C32:1-[acp] + CO(2) + holo-[acyl-carrier protein] in the intracellular. MNXR64034_i (EC 2.3.1.41), encoded by MetaCyc_GJJ0_109_MONOMER or MetaCyc_GJJ0_1454_MONOMER or MetaCyc_GJJ0_1541_MONOMER or MetaCyc_GJJ0_2131_MONOMER or MetaCyc_GJJ0_2486_MONOMER or MetaCyc_GJJ0_2487_MONOMER.
- a cis-delta13-C32:1-[acp] + a malonyl-[acp] <=> a cis-delta15-3-oxo-C34:1-[acp] + CO(2) + holo-[acyl-carrier protein] in the intracellular. MNXR64047_i (EC 2.3.1.41), encoded by MetaCyc_GJJ0_109_MONOMER or MetaCyc_GJJ0_1454_MONOMER or MetaCyc_GJJ0_1541_MONOMER or MetaCyc_GJJ0_2131_MONOMER or MetaCyc_GJJ0_2486_MONOMER or MetaCyc_GJJ0_2487_MONOMER.
- a cis-docos-3-enoyl-[acp] + a malonyl-[acp] <=> a cis-delta5-3-oxo-C24:1-[acp] + CO(2) + holo-[acyl-carrier protein] in the intracellular. MNXR64038_i (EC 2.3.1.41), encoded by MetaCyc_GJJ0_109_MONOMER or MetaCyc_GJJ0_1454_MONOMER or MetaCyc_GJJ0_1541_MONOMER or MetaCyc_GJJ0_2131_MONOMER or MetaCyc_GJJ0_2486_MONOMER or MetaCyc_GJJ0_2487_MONOMER.
- CO(2) + an acetoacetyl-[acp] + holo-[acyl-carrier protein] <=> acetyl-[acyl-carrier protein] + a malonyl-[acp] in the intracellular. MNXR47463_i (EC 2.3.1.41), encoded by MetaCyc_GJJ0_481_MONOMER.
- a cis-Δ3-decenoyl-[acp] + a malonyl-[acp] <=> a 3-oxo-cis-Δ5-dodecenoyl-[acp] + CO(2) + holo-[acyl-carrier protein] in the intracellular. MNXR37931_i, no gene assigned.
- intracellular S0 + holo-[acyl-carrier protein] <=> a perthiol + intracellular S0 in the intracellular. MNXR37479_i, no gene assigned.
- a DsrEFH complex + a perthiol <=> [DsrEFH complex] persulfide + holo-[acyl-carrier protein] in the intracellular. MNXR37480_i, no gene assigned.
- a DsrEFH complex + [DsrC] persulfide <=> [DsrEFH complex] persulfide + a DsrC sulfur carrier protein in the intracellular. MNXR21810_i, no gene assigned.
- a DsrC protein with an intramolecular disulfide bond <=> a DsrC sulfur carrier protein in the intracellular. MNXR21792_i, no gene assigned.
- ATP + laurate + holo-[acyl-carrier protein] <=> diphosphate(3-) + AMP + a dodecanoyl-[acp] in the intracellular. MNXR54932_i (EC 6.2.1.20), encoded by MetaCyc_GJJ0_1031_MONOMER.
- H(+) + NADPH + a trans dodec-2-enoyl-[acp] <=> NADP(+) + a dodecanoyl-[acp] in the intracellular. MNXR23876_i (EC 1.3.1.39), no gene assigned.
- H(+) + NADH(2-) + a trans dodec-2-enoyl-[acp] <=> a dodecanoyl-[acp] + NAD(+) in the intracellular. MNXR23952_i (EC 1.3.1.9), no gene assigned.
- H(+) + NADH(2-) + bicarbonate + propanoyl-CoA <=> CoA + H2O + 2-methyl-3-oxopropanoate + NAD(+) in the intracellular. MNXR61460_i (EC 1.2.1.27), encoded by MetaCyc_GJJ0_737_MONOMER.
- H(+) + NADH(2-) + bicarbonate + propanoyl-CoA <=> CoA + H2O + NAD(+) + (S)-methylmalonate semialdehyde in the intracellular. MNXR62331_i (EC 1.2.1.27), no gene assigned.
- (R)-methylmalonate-semialdehyde <=> (S)-methylmalonate semialdehyde in the intracellular. RXN-14056, no gene assigned.
- 2 H(+) + NADH(2-) + 5-methylsalicylate + dioxygen <=> CO(2) + H2O + NAD(+) + 4-methylcatechol in the intracellular. MNXR20832_i (EC 1.14.13.1), encoded by MetaCyc_GJJ0_1911_MONOMER.
- H(+) + a hexanoyl-[acp] + malonyl-CoA <=> CoA + CO(2) + a 3-oxo-octanoyl-[acp] in the intracellular. MNXR63793_i (EC 2.3.1.41), encoded by MetaCyc_GJJ0_109_MONOMER or MetaCyc_GJJ0_481_MONOMER or MetaCyc_GJJ0_1454_MONOMER or MetaCyc_GJJ0_1541_MONOMER or MetaCyc_GJJ0_2131_MONOMER or MetaCyc_GJJ0_2486_MONOMER or MetaCyc_GJJ0_2487_MONOMER.
- 3 H(+) + 4-coumaroyl-CoA + 3 malonyl-CoA <=> 4 CoA + 2',4,4',6'-tetrahydroxychalcone + 3 CO(2) in the intracellular. MNXR62047_i (EC 2.3.1.74), encoded by MetaCyc_GJJ0_753_MONOMER or MetaCyc_GJJ0_5201_MONOMER.
- glycine + a [glycine-cleavage complex H protein] N6-lipoyl-L-lysine <=> a [glycine-cleavage complex H protein] N6-aminomethyldihydrolipoyl-L-lysine + CO(2) in the intracellular. MNXR20389_i (EC 1.4.4.2), encoded by MetaCyc_GJJ0_2254_MONOMER.
- a [glycine-cleavage complex H protein] N6-aminomethyldihydrolipoyl-L-lysine + (6S)-5,6,7,8-tetrahydrofolate <=> a [glycine-cleavage complex H protein] N6-dihydrolipoyl-L-lysine + NH4(+) + (6R)-5,10-methylenetetrahydrofolate in the intracellular. MNXR20390_i (EC 2.1.2.10), encoded by MetaCyc_GJJ0_89_MONOMER or MetaCyc_GJJ0_1413_MONOMER or MetaCyc_GJJ0_5123_MONOMER or MetaCyc_GJJ0_5132_MONOMER or MetaCyc_GJJ0_2252_MONOMER.
- H(+) + NADH(2-) + a [glycine-cleavage complex H protein] N6-lipoyl-L-lysine <=> a [glycine-cleavage complex H protein] N6-dihydrolipoyl-L-lysine + NAD(+) in the intracellular. MNXR23378_i (EC 1.8.1.4), no gene assigned.
- H2O + fatty aldehyde + NAD(+) <=> 2 H(+) + NADH(2-) + a straight chain 2,3,4-saturated fatty acid in the intracellular. MNXR64148_i (EC 1.2.1.-), encoded by MetaCyc_GJJ0_4340_MONOMER or MetaCyc_GJJ0_4482_MONOMER or MetaCyc_GJJ0_4503_MONOMER or MetaCyc_GJJ0_4541_MONOMER or MetaCyc_GJJ0_3175_MONOMER or MetaCyc_GJJ0_3740_MONOMER or MetaCyc_GJJ0_4073_MONOMER.
- diphosphate(3-) + AMP + a straight chain 2,3,4-saturated fatty acyl CoA <=> CoA + ATP + a straight chain 2,3,4-saturated fatty acid in the intracellular. MNXR64149_i (EC 6.2.1.-), encoded by MetaCyc_GJJ0_5711_MONOMER.
- H2O + octanal + NAD(+) <=> 2 H(+) + NADH(2-) + octanoate in the intracellular. MNXR20704_i (EC 1.2.1.3), encoded by MetaCyc_GJJ0_5609_MONOMER or MetaCyc_GJJ0_4678_MONOMER or MetaCyc_GJJ0_2158_MONOMER or MetaCyc_GJJ0_2898_MONOMER or MetaCyc_GJJ0_4340_MONOMER or MetaCyc_GJJ0_4482_MONOMER or MetaCyc_GJJ0_4503_MONOMER or MetaCyc_GJJ0_4541_MONOMER or MetaCyc_GJJ0_3175_MONOMER or MetaCyc_GJJ0_3740_MONOMER or MetaCyc_GJJ0_4073_MONOMER.
- H2O + fatty aldehyde + NAD(+) <=> H(+) + NADH(2-) + fatty acid anion in the intracellular. MNXR63220_i (EC 1.2.1.3), encoded by MetaCyc_GJJ0_4340_MONOMER or MetaCyc_GJJ0_4482_MONOMER or MetaCyc_GJJ0_4503_MONOMER or MetaCyc_GJJ0_4541_MONOMER or MetaCyc_GJJ0_3175_MONOMER or MetaCyc_GJJ0_3740_MONOMER or MetaCyc_GJJ0_4073_MONOMER.
- H2O + monocarboxylic acid amide <=> H(+) + NH4(+) + fatty acid anion in the intracellular. Monocarboxylic acid amide amidohydrolase (EC 3.5.1.4), encoded by MetaCyc_GJJ0_4834_MONOMER or MetaCyc_GJJ0_2649_MONOMER or MetaCyc_GJJ0_6102_MONOMER or MetaCyc_GJJ0_219_MONOMER.
- alpha-aminobutyric acid + H2O <=> 2-oxobutanoate + NH4(+) + 2 H(+) in the intracellular. RXN-14033, encoded by MetaCyc_GJJ0_4163_MONOMER.
- 7 H(+) + nitrite + 6 a reduced cytochrome c552 <=> 6 an oxidized cytochrome c552 + NH4(+) + 2 H2O in the intracellular. MNXR24220_i (EC 1.7.2.2), no gene assigned.
- H2O + dioxygen + a D-amino acid <=> NH4(+) + hydrogen peroxide + a 2-oxocarboxylate in the intracellular. D-Amino-acid:oxygen oxidoreductase (deaminating) (EC 1.4.3.2, 1.4.3.3), encoded by MetaCyc_GJJ0_4397_MONOMER or MetaCyc_GJJ0_4500_MONOMER or MetaCyc_GJJ0_3158_MONOMER.
- hydrogen peroxide + a 2-oxocarboxylate <=> a (2S)-2-hydroxycarboxylate + dioxygen in the intracellular. (S)-2-Hydroxy-acid:oxygen 2-oxidoreductase (EC 1.1.3.15), encoded by MetaCyc_GJJ0_817_MONOMER.
- H2O + an (S)-2-haloacid <=> a (2S)-2-hydroxycarboxylate + halide in the intracellular. MNXR61824_i (EC 3.8.1.11), encoded by MetaCyc_GJJ0_4494_MONOMER.
- H2O + an (R)-2-haloacid <=> a (2S)-2-hydroxycarboxylate + halide in the intracellular. MNXR36960_i (EC 3.8.1.10, 3.8.1.9), encoded by MetaCyc_GJJ0_4494_MONOMER.
- H2O + an (S)-2-haloacid <=> (R)-2-hydroxyacid + halide in the intracellular. MNXR61477_i (EC 3.8.1.10, 3.8.1.2), encoded by MetaCyc_GJJ0_4494_MONOMER.
- H2O + an (R)-2-haloacid <=> (R)-2-hydroxyacid + halide in the intracellular. MNXR36757_i (EC 3.8.1.11), encoded by MetaCyc_GJJ0_4494_MONOMER.
- 2 H(+) + 2 superoxide <=> hydrogen peroxide + dioxygen in the intracellular. superoxide:superoxide oxidoreductase (EC 1.15.1.1), encoded by MetaCyc_GJJ0_1212_MONOMER or MetaCyc_GJJ0_1409_MONOMER.
- dioxygen + L-tyrosine zwitterion <=> L-dopaquinone zwitterion + H2O in the intracellular. MNXR26404_i (EC 1.14.18.1), encoded by MetaCyc_GJJ0_5259_MONOMER.
- H(+) + H2O + glycolaldehyde + flavin mononucleotide + HSO(3)(-) <=> 2-hydroxyethane-1-sulfonate + FMNH2 + dioxygen in the intracellular. MNXR55404_i (EC 1.14.14.5), encoded by MetaCyc_GJJ0_2443_MONOMER.
- H(+) + butanal + H2O + flavin mononucleotide + HSO(3)(-) <=> FMNH2 + dioxygen + butane-1-sulfonate in the intracellular. MNXR55407_i (EC 1.14.14.5), no gene assigned.
- H2O + ammoniodiacetate + flavin mononucleotide + glyoxylate <=> FMNH2 + dioxygen + nitrilotriacetate in the intracellular. nitrilotriacetate,FMNH2:oxygen oxidoreductase (glyoxylate-forming) (EC 1.14.14.10), encoded by MetaCyc_GJJ0_6118_MONOMER or MetaCyc_GJJ0_5587_MONOMER.
- 3 H(+) + flavin mononucleotide + 2 cob(I)yrinate a,c-diamide <=> FMNH2 + 2 cob(II)yrinic acid a,c diamide(4-) in the intracellular. MNXR62101_i (EC 1.16.8.1), no gene assigned.
- 2 H2O + 2 ATP + 2 L-glutamine zwitterion + cobyrinate <=> 3 H(+) + 2 ADP + 2 L-glutamate + 2 phosphate + cob(II)yrinic acid a,c diamide(4-) in the intracellular. MNXR63614_i (EC 6.3.5.11), encoded by MetaCyc_GJJ0_2494_MONOMER.
- a 5,10-methylene-tetrahydrofolate + ATP + L-glutamate <=> a 5,10-methylene-tetrahydrofolate + ADP + phosphate in the intracellular. MNXR37935_i (EC 6.3.2.17), no gene assigned.
- a tetrahydrofolate-glutamate + ATP + L-glutamate <=> a tetrahydrofolate-glutamate + ADP + phosphate in the intracellular. MNXR37108_i (EC 6.3.2.17), no gene assigned.
- 2 H(+) + diphosphate(3-) + AMP + glutamyl-queuosine at position 34 of a tRNAAsp <=> ATP + L-glutamate + queuosine at position 34 of a tRNAAsp in the intracellular. MNXR63924_i (EC 2.4.1.-), encoded by MetaCyc_GJJ0_3804_MONOMER.
- 2-oxoglutarate + aromatic amino acid <=> L-glutamate + an aromatic oxo-acid in the intracellular. MNXR61606_i (EC 2.6.1.57), encoded by MetaCyc_GJJ0_4417_MONOMER.